filtered-Reactions.tbl (DriesClose/Validation-PaRMMoSaHN), a genome-scale metabolic model of an organism or community that the file does not name: subsystems with one or two reactions (part 4 of 4)

1. rxn03762, EC 2.5.1.66
   L-Arginine + Glyceraldehyde3-phosphate => Phosphate + H+ + L-N2-(2-Carboxyethyl)arginine  (cytosol)
   Genes: KDHFCO_06690 or KDHFCO_06850
Subsystem: clavulanate biosynthesis

1. 4-amino-4-deoxychorismate pyruvate-lyase, EC 4.1.3.38
   ADC => H+ + Pyruvate + ABEE  (cytosol)
   Genes: KDHFCO_06035
Subsystem: 4-aminobenzoate biosynthesis II

1. (S)-3-Hydroxybutanoyl-CoA:NADP+ oxidoreductase, EC 1.1.1.36
   2 H+ + NADPH + Acetoacetyl-CoA => NADP + 3-Hydroxybutanoyl-CoA  (cytosol)
   Genes: KDHFCO_09250
Subsystem: PYR-TO-BUT-NADPH

1. FMNH2:NADP+ oxidoreductase, EC 1.5.1.38
   2 H+ + NADPH + FMN => NADP + FMNH2  (cytosol)
   Genes: KDHFCO_02975
Subsystem: two-component alkanesulfonate monooxygenase

1. FMNH2:NADP+ oxidoreductase, EC 1.5.1.38
   2 H+ + NADPH + FMN => NADP + FMNH2  (cytosol)
   Genes: KDHFCO_02975
Subsystem: bacterial bioluminescence

1. mycothiol:NAD+ oxidoreductase, EC 1.8.1.15
   NAD + 2 Mycothiol <=> H+ + NADH + Mycothione  (cytosol)
   Genes: KDHFCO_00385
2. mycothiol:NADP+ oxidoreductase, EC 1.8.1.15
   NADP + 2 Mycothiol <=> H+ + NADPH + Mycothione  (cytosol)
   Genes: KDHFCO_00385
Subsystem: mycothiol oxidation

1. L-2,4-diaminobutyrate:2-oxoglutarate 4-aminotransferase, EC 2.6.1.76
   L-Glutamate + L-Aspartate4-semialdehyde <=> 2-Oxoglutarate + L-2,4-Diaminobutyrate  (cytosol)
   Genes: KDHFCO_09125
Subsystem: pyoverdine I biosynthesis

1. L-2,4-diaminobutyrate:2-oxoglutarate 4-aminotransferase, EC 2.6.1.76
   L-Glutamate + L-Aspartate4-semialdehyde <=> 2-Oxoglutarate + L-2,4-Diaminobutyrate  (cytosol)
   Genes: KDHFCO_09125
Subsystem: rhizobactin 1021 biosynthesis

1. L-2,4-diaminobutyrate:2-oxoglutarate 4-aminotransferase, EC 2.6.1.76
   L-Glutamate + L-Aspartate4-semialdehyde <=> 2-Oxoglutarate + L-2,4-Diaminobutyrate  (cytosol)
   Genes: KDHFCO_09125
Subsystem: ectoine degradation

1. L-2,4-diaminobutyrate:2-oxoglutarate 4-aminotransferase, EC 2.6.1.76
   L-Glutamate + L-Aspartate4-semialdehyde <=> 2-Oxoglutarate + L-2,4-Diaminobutyrate  (cytosol)
   Genes: KDHFCO_09125
Subsystem: baumannoferrin biosynthesis

1. S-(hydroxymethyl)glutathione dehydrogenase, EC 1.1.1.284
   NAD + S-(Hydroxymethyl)glutathione => H+ + NADH + S-Formylglutathione  (cytosol)
   Genes: KDHFCO_04990
2. S-(hydroxymethyl)glutathione:NADP+ oxidoreductase, EC 1.1.1.284
   NADP + S-(Hydroxymethyl)glutathione => H+ + NADPH + S-Formylglutathione  (cytosol)
   Genes: KDHFCO_04990
Subsystem: formaldehyde oxidation II (glutathione-dependent)

1. S-(hydroxymethyl)glutathione dehydrogenase, EC 1.1.1.284
   NAD + S-(Hydroxymethyl)glutathione => H+ + NADH + S-Formylglutathione  (cytosol)
   Genes: KDHFCO_04990
2. S-(hydroxymethyl)glutathione:NADP+ oxidoreductase, EC 1.1.1.284
   NADP + S-(Hydroxymethyl)glutathione => H+ + NADPH + S-Formylglutathione  (cytosol)
   Genes: KDHFCO_04990
Subsystem: protein S-nitrosylation and denitrosylation

1. S-adenosyl-L-methionine:gamma-tocopherol 5-O-methyltransferase, EC 2.1.1.95
   S-Adenosyl-L-methionine + gamma-Tocopherol => H+ + S-Adenosyl-homocysteine + Vitamin E  (cytosol)
   Genes: KDHFCO_11185
2. S-adenosyl-L-methionine:delta-tocopherol 5-O-methyltransferase, EC 2.1.1.95
   S-Adenosyl-L-methionine + delta-Tocopherol => H+ + S-Adenosyl-homocysteine + beta-Tocopherol  (cytosol)
   Genes: KDHFCO_11185
Subsystem: vitamin E biosynthesis (tocopherols)

1. S-adenosyl-L-methionine:gamma-tocopherol 5-O-methyltransferase, EC 2.1.1.95
   S-Adenosyl-L-methionine + gamma-Tocopherol => H+ + S-Adenosyl-homocysteine + Vitamin E  (cytosol)
   Genes: KDHFCO_11185
2. S-adenosyl-L-methionine:delta-tocopherol 5-O-methyltransferase, EC 2.1.1.95
   S-Adenosyl-L-methionine + delta-Tocopherol => H+ + S-Adenosyl-homocysteine + beta-Tocopherol  (cytosol)
   Genes: KDHFCO_11185
Subsystem: vitamin E biosynthesis (tocotrienols)

1. Acetyl-CoA carbon-dioxide ligase, EC 2.1.3.15
   Acetyl-CoA + carboxybiotin => Malonyl-CoA + BIOT  (cytosol)
   Genes: KDHFCO_09220 and KDHFCO_09225
2. Acetyl-CoA:carbon-dioxide ligase (ADP-forming), EC 2.1.3.15
   Acetyl-CoA + Carboxybiotin-carboxyl-carrier protein => Malonyl-CoA + Holo-[carboxylase]  (cytosol)
   Genes: KDHFCO_09220 and KDHFCO_09225
Subsystem: candicidin biosynthesis

1. Malonyl-CoA:[acyl-carrier-protein] S-malonyltransferase, EC 2.3.1.39
   Malonyl-CoA + ACP => CoA + Malonyl-acyl-carrierprotein-  (cytosol)
   Genes: KDHFCO_09255 or KDHFCO_09475
Subsystem: mycobactin biosynthesis

1. Malonyl-CoA:[acyl-carrier-protein] S-malonyltransferase, EC 2.3.1.39
   Malonyl-CoA + ACP => CoA + Malonyl-acyl-carrierprotein-  (cytosol)
   Genes: KDHFCO_09255 or KDHFCO_09475
Subsystem: fatty acid biosynthesis (plant mitochondria)

1. Malonyl-CoA:[acyl-carrier-protein] S-malonyltransferase, EC 2.3.1.39
   Malonyl-CoA + ACP => CoA + Malonyl-acyl-carrierprotein-  (cytosol)
   Genes: KDHFCO_09255 or KDHFCO_09475
Subsystem: mupirocin biosynthesis

1. Malonyl-CoA:[acyl-carrier-protein] S-malonyltransferase, EC 2.3.1.39
   Malonyl-CoA + ACP => CoA + Malonyl-acyl-carrierprotein-  (cytosol)
   Genes: KDHFCO_09255 or KDHFCO_09475
Subsystem: bryostatin biosynthesis

1. Malonyl-CoA:[acyl-carrier-protein] S-malonyltransferase, EC 2.3.1.39
   Malonyl-CoA + ACP => CoA + Malonyl-acyl-carrierprotein-  (cytosol)
   Genes: KDHFCO_09255 or KDHFCO_09475
Subsystem: pederin biosynthesis

1. Malonyl-CoA:[acyl-carrier-protein] S-malonyltransferase, EC 2.3.1.39
   Malonyl-CoA + ACP => CoA + Malonyl-acyl-carrierprotein-  (cytosol)
   Genes: KDHFCO_09255 or KDHFCO_09475
Subsystem: PWY-8438

1. L-Glutamate:ferredoxin oxidoreductase (transaminating), EC 1.4.7.1
   2 H+ + 2-Oxoglutarate + L-Glutamine + 2 Reducedferredoxin => 2 L-Glutamate + 2 Oxidizedferredoxin  (cytosol)
   Genes: KDHFCO_06165
Subsystem: L-glutamate biosynthesis V

1. Ferredoxin:NADP+ oxidoreductase, EC 1.18.1.2, 1.6.7.1
   H+ + NADP + 2 Reducedferredoxin => NADPH + 2 Oxidizedferredoxin  (cytosol)
   Genes: KDHFCO_04090
Subsystem: photosynthesis light reactions

1. Ferredoxin:NADP+ oxidoreductase, EC 1.18.1.2, 1.6.7.1
   H+ + NADP + 2 Reducedferredoxin => NADPH + 2 Oxidizedferredoxin  (cytosol)
   Genes: KDHFCO_04090
Subsystem: NADPH to cytochrome c oxidase via plastocyanin

1. pyruvate ferredoxin oxidoreductase, EC 1.2.7.1
   H+ + CO2 + Acetyl-CoA + 2 Reducedferredoxin <=> Pyruvate + CoA + 2 Oxidizedferredoxin  (cytosol)
   Genes: KDHFCO_02325
Subsystem: PYR-ACCOA-FROX

1. CoA:apo-[acyl-carrier-protein] pantetheinephosphotransferase, EC 2.7.8.7
   CoA + apo-ACP <=> H+ + Adenosine 3-5-bisphosphate + ACP  (cytosol)
   Genes: KDHFCO_08845
Subsystem: acyl carrier protein metabolism

1. CoA:apo-[acyl-carrier-protein] pantetheinephosphotransferase, EC 2.7.8.7
   CoA + apo-ACP <=> H+ + Adenosine 3-5-bisphosphate + ACP  (cytosol)
   Genes: KDHFCO_08845
Subsystem: acyl carrier protein activation

1. CoA:apo-[acyl-carrier-protein] pantetheinephosphotransferase, EC 2.7.8.7
   CoA + apo-ACP <=> H+ + Adenosine 3-5-bisphosphate + ACP  (cytosol)
   Genes: KDHFCO_08845
Subsystem: petrobactin biosynthesis

1. NADH:ubiquinone oxidoreductase, EC 7.1.1.2, 1.6.5.3
   H+ + NADH + Q => NAD + QH2  (cytosol)
   Genes: KDHFCO_01890 or KDHFCO_09010 or KDHFCO_09015
Subsystem: NADH to cytochrome bo oxidase electron transfer II

1. NADH:ubiquinone oxidoreductase, EC 7.1.1.2, 1.6.5.3
   H+ + NADH + Q => NAD + QH2  (cytosol)
   Genes: KDHFCO_01890 or KDHFCO_09010 or KDHFCO_09015
Subsystem: nitrate reduction VIIIb (dissimilatory)

1. NADH:ubiquinone oxidoreductase, EC 7.1.1.2, 1.6.5.3
   H+ + NADH + Q => NAD + QH2  (cytosol)
   Genes: KDHFCO_01890 or KDHFCO_09010 or KDHFCO_09015
Subsystem: aerobic respiration II (cytochrome c) (yeast)

1. NADH:ubiquinone oxidoreductase, EC 7.1.1.2, 1.6.5.3
   H+ + NADH + Q => NAD + QH2  (cytosol)
   Genes: KDHFCO_01890 or KDHFCO_09010 or KDHFCO_09015
Subsystem: menaquinol-4 biosynthesis II

1. Cyclomaltodextrin dextrin-hydrolase (decyclizing), EC 3.2.1.54, 3.2.1.12, 3.2.1.13
   H2O + Cyclomaltodextrin <=> Maltodextrin  (cytosol)
   Genes: KDHFCO_03910 or KDHFCO_09670
Subsystem: starch degradation IV

1. L-Serine:tRNA(Ser) ligase (AMP-forming), EC 6.1.1.11
   ATP + L-Serine + tRNA(Ser) <=> PPi + 2 H+ + AMP + L-Seryl-tRNA(Ser)  (cytosol)
   Genes: KDHFCO_03825
Subsystem: L-selenocysteine biosynthesis I (bacteria)

1. L-Serine:tRNA(Ser) ligase (AMP-forming), EC 6.1.1.11
   ATP + L-Serine + tRNA(Ser) <=> PPi + 2 H+ + AMP + L-Seryl-tRNA(Ser)  (cytosol)
   Genes: KDHFCO_03825
Subsystem: L-selenocysteine biosynthesis II (archaea and eukaryotes)

1. tRNA-guanine:queuine tRNA-ribosyltransferase, EC 2.4.2.29
   Base Q + tRNA guanine <=> H+ + Guanine + tRNA queuine  (cytosol)
   Genes: KDHFCO_00875
Subsystem: queuosine biosynthesis

1. tRNA-guanine:queuine tRNA-ribosyltransferase, EC 2.4.2.29
   Base Q + tRNA guanine <=> H+ + Guanine + tRNA queuine  (cytosol)
   Genes: KDHFCO_00875
Subsystem: queuosine biosynthesis III (queuosine salvage)

1. Aminoacyl-tRNA aminoacylhydrolase, EC 3.1.1.29
   H2O + N-Substituted aminoacyl-tRNA <=> H+ + tRNA + N-Substituted amino acid  (cytosol)
   Genes: KDHFCO_00055
Subsystem: L-cysteine biosynthesis II (tRNA-dependent)

1. rxn06700, EC 2.4.1.241
   UDP-galactose + MGDG <=> UDP + DGDG  (cytosol)
   Genes: KDHFCO_12565
Subsystem: galactolipid biosynthesis I

1. rxn06700, EC 2.4.1.241
   UDP-galactose + MGDG <=> UDP + DGDG  (cytosol)
   Genes: KDHFCO_12565
Subsystem: galactolipid biosynthesis II

1. rxn06700, EC 2.4.1.241
   UDP-galactose + MGDG <=> UDP + DGDG  (cytosol)
   Genes: KDHFCO_12565
Subsystem: gala-series glycosphingolipids biosynthesis

1. UDP-glucose:1,2-diacyl-3-O-(alpha-D-glucopyranosyl)-sn-glycerol (1->2) glucosyltransferase, EC 2.4.1.208
   UDP-glucose + 1,2-Diacyl-3-O-(alpha-D-glucopyranosyl)-sn-glycerol <=> UDP + Glcalpha1->2Glcalpha1->3acyl2Gro  (cytosol)
   Genes: KDHFCO_12560
Subsystem: alpha-diglucosyldiacylglycerol biosynthesis

1. L-Glutamate:tRNA(Glu) ligase (AMP-forming), EC 6.1.1.17
   ATP + L-Glutamate + tRNA-Glu => PPi + H+ + AMP + L-Glutamyl-tRNA-Glu  (cytosol)
   Genes: KDHFCO_12100
Subsystem: tetrapyrrole biosynthesis I (from glutamate)

1. UDP-4-deoxy-4-formamido-L-arabinose:undecaprenyl-phosphate 4-deoxy-4-formamido-L-arabinosyltransferase, EC 2.4.2.53, 2.7.8.30
   H+ + Undecaprenylphosphate + UDP-L-Ara4FN <=> UDP + Undecaprenyl phosphate alpha-L-Ara4FN  (cytosol)
   Genes: KDHFCO_00715 or KDHFCO_03180
Subsystem: polymyxin resistance

1. L-galactose:NAD+ 1-oxidoreductase, EC 1.1.1.316
   NAD + L-Galactose <=> H+ + NADH + L-Galactono-1,4-lactone  (cytosol)
   Genes: KDHFCO_00780
Subsystem: L-ascorbate biosynthesis I (L-galactose pathway)

1. ATP:lipoate adenylyltransferase, EC 6.3.1.20, 2.7.7.63
   ATP + Lipoate => PPi + Lipoyl-AMP  (cytosol)
   Genes: KDHFCO_00405
2. rxn07585, EC 6.3.1.20, 2.7.7.63
   Lipoyl-AMP + Apoprotein => 2 H+ + AMP + Protein N6-(lipoyl)lysine  (cytosol)
   Genes: KDHFCO_00405
Subsystem: lipoate biosynthesis and incorporation II

1. ATP:lipoate adenylyltransferase, EC 6.3.1.20, 2.7.7.63
   ATP + Lipoate => PPi + Lipoyl-AMP  (cytosol)
   Genes: KDHFCO_00405
2. rxn07585, EC 6.3.1.20, 2.7.7.63
   Lipoyl-AMP + Apoprotein => 2 H+ + AMP + Protein N6-(lipoyl)lysine  (cytosol)
   Genes: KDHFCO_00405
Subsystem: lipoate salvage I

1. ATP:lipoate adenylyltransferase, EC 6.3.1.20, 2.7.7.63
   ATP + Lipoate => PPi + Lipoyl-AMP  (cytosol)
   Genes: KDHFCO_00405
2. rxn07585, EC 6.3.1.20, 2.7.7.63
   Lipoyl-AMP + Apoprotein => 2 H+ + AMP + Protein N6-(lipoyl)lysine  (cytosol)
   Genes: KDHFCO_00405
Subsystem: lipoate salvage II

1. (S)-2-hydroxymethylglutarate:NAD+ oxidoreductase, EC 1.1.1.291
   H+ + NADH + 2-Formylglutarate <=> NAD + (S)-2-(Hydroxymethyl)glutarate  (cytosol)
   Genes: KDHFCO_12975
Subsystem: nicotinate degradation III

1. UDP-N-acetyl-D-glucosamine:undecaprenyl-phosphate N-acetyl-D-glucosamine phosphotransferase, EC 2.7.8.33
   UDP-N-acetylglucosamine + Undecaprenylphosphate <=> UMP + Undecaprenyl diphospho N-acetyl-glucosamine  (cytosol)
   Genes: KDHFCO_10255
Subsystem: Escherichia coli serotype O:86 O antigen biosynthesis

1. UDP-N-acetyl-D-glucosamine:undecaprenyl-phosphate N-acetyl-D-glucosamine phosphotransferase, EC 2.7.8.33
   UDP-N-acetylglucosamine + Undecaprenylphosphate <=> UMP + Undecaprenyl diphospho N-acetyl-glucosamine  (cytosol)
   Genes: KDHFCO_10255
Subsystem: Salmonella enterica serotype O:13 O antigen biosynthesis

1. UDP-N-acetyl-D-glucosamine:undecaprenyl-phosphate N-acetyl-D-glucosamine phosphotransferase, EC 2.7.8.33
   UDP-N-acetylglucosamine + Undecaprenylphosphate <=> UMP + Undecaprenyl diphospho N-acetyl-glucosamine  (cytosol)
   Genes: KDHFCO_10255
Subsystem: Escherichia coli serotype O:127 O antigen biosynthesis

1. UDP-N-acetyl-D-glucosamine:undecaprenyl-phosphate N-acetyl-D-glucosamine phosphotransferase, EC 2.7.8.33
   UDP-N-acetylglucosamine + Undecaprenylphosphate <=> UMP + Undecaprenyl diphospho N-acetyl-glucosamine  (cytosol)
   Genes: KDHFCO_10255
Subsystem: enterobacterial common antigen biosynthesis

1. UDP-N-acetyl-D-glucosamine:undecaprenyl-phosphate N-acetyl-D-glucosamine phosphotransferase, EC 2.7.8.33
   UDP-N-acetylglucosamine + Undecaprenylphosphate <=> UMP + Undecaprenyl diphospho N-acetyl-glucosamine  (cytosol)
   Genes: KDHFCO_10255
Subsystem: H. pylori 26695 O-antigen biosynthesis

1. UDP-N-acetyl-D-glucosamine:undecaprenyl-phosphate N-acetyl-D-glucosamine phosphotransferase, EC 2.7.8.33
   UDP-N-acetylglucosamine + Undecaprenylphosphate <=> UMP + Undecaprenyl diphospho N-acetyl-glucosamine  (cytosol)
   Genes: KDHFCO_10255
Subsystem: Escherichia coli serotype O:104 O antigen biosynthesis

1. UDP-N-acetyl-D-glucosamine:undecaprenyl-phosphate N-acetyl-D-glucosamine phosphotransferase, EC 2.7.8.33
   UDP-N-acetylglucosamine + Undecaprenylphosphate <=> UMP + Undecaprenyl diphospho N-acetyl-glucosamine  (cytosol)
   Genes: KDHFCO_10255
Subsystem: Escherichia coli serotype O:9a O antigen biosynthesis

1. UDP-N-acetyl-D-glucosamine:undecaprenyl-phosphate N-acetyl-D-glucosamine phosphotransferase, EC 2.7.8.33
   UDP-N-acetylglucosamine + Undecaprenylphosphate <=> UMP + Undecaprenyl diphospho N-acetyl-glucosamine  (cytosol)
   Genes: KDHFCO_10255
Subsystem: Escherichia coli serotype O:77/Salmonella enterica serotype O:6,14 O antigen biosynthesis

1. UDP-N-acetyl-D-glucosamine:undecaprenyl-phosphate N-acetyl-D-glucosamine phosphotransferase, EC 2.7.8.33
   UDP-N-acetylglucosamine + Undecaprenylphosphate <=> UMP + Undecaprenyl diphospho N-acetyl-glucosamine  (cytosol)
   Genes: KDHFCO_10255
Subsystem: Salmonella enterica serotype O:18 O antigen biosynthesis

1. UDP-N-acetyl-D-glucosamine:undecaprenyl-phosphate N-acetyl-D-glucosamine phosphotransferase, EC 2.7.8.33
   UDP-N-acetylglucosamine + Undecaprenylphosphate <=> UMP + Undecaprenyl diphospho N-acetyl-glucosamine  (cytosol)
   Genes: KDHFCO_10255
Subsystem: Salmonella enterica serotype O:6,7 O antigen biosynthesis

1. UDP-N-acetyl-D-glucosamine:undecaprenyl-phosphate N-acetyl-D-glucosamine phosphotransferase, EC 2.7.8.33
   UDP-N-acetylglucosamine + Undecaprenylphosphate <=> UMP + Undecaprenyl diphospho N-acetyl-glucosamine  (cytosol)
   Genes: KDHFCO_10255
Subsystem: Escherichia coli serotype O:15 O antigen biosynthesis

1. UDP-N-acetyl-D-glucosamine:undecaprenyl-phosphate N-acetyl-D-glucosamine phosphotransferase, EC 2.7.8.33
   UDP-N-acetylglucosamine + Undecaprenylphosphate <=> UMP + Undecaprenyl diphospho N-acetyl-glucosamine  (cytosol)
   Genes: KDHFCO_10255
Subsystem: Escherichia coli serotype O:7 O antigen biosynthesis

1. UDP-N-acetyl-D-glucosamine:undecaprenyl-phosphate N-acetyl-D-glucosamine phosphotransferase, EC 2.7.8.33
   UDP-N-acetylglucosamine + Undecaprenylphosphate <=> UMP + Undecaprenyl diphospho N-acetyl-glucosamine  (cytosol)
   Genes: KDHFCO_10255
Subsystem: Escherichia coli serotype O:8 O antigen biosynthesis

1. UDP-N-acetyl-D-glucosamine:undecaprenyl-phosphate N-acetyl-D-glucosamine phosphotransferase, EC 2.7.8.33
   UDP-N-acetylglucosamine + Undecaprenylphosphate <=> UMP + Undecaprenyl diphospho N-acetyl-glucosamine  (cytosol)
   Genes: KDHFCO_10255
Subsystem: Escherichia coli serotype O:55/Salmonella enterica serotype O:50 O antigen biosynthesis

1. UDP-N-acetyl-D-glucosamine:undecaprenyl-phosphate N-acetyl-D-glucosamine phosphotransferase, EC 2.7.8.33
   UDP-N-acetylglucosamine + Undecaprenylphosphate <=> UMP + Undecaprenyl diphospho N-acetyl-glucosamine  (cytosol)
   Genes: KDHFCO_10255
Subsystem: Escherichia coli serotype O:56 O antigen biosynthesis

1. UDP-N-acetyl-D-glucosamine:undecaprenyl-phosphate N-acetyl-D-glucosamine phosphotransferase, EC 2.7.8.33
   UDP-N-acetylglucosamine + Undecaprenylphosphate <=> UMP + Undecaprenyl diphospho N-acetyl-glucosamine  (cytosol)
   Genes: KDHFCO_10255
Subsystem: Escherichia coli serotype O:107 O antigen biosynthesis

1. UDP-N-acetyl-D-glucosamine:undecaprenyl-phosphate N-acetyl-D-glucosamine phosphotransferase, EC 2.7.8.33
   UDP-N-acetylglucosamine + Undecaprenylphosphate <=> UMP + Undecaprenyl diphospho N-acetyl-glucosamine  (cytosol)
   Genes: KDHFCO_10255
Subsystem: Escherichia coli serotype O:117 O antigen biosynthesis

1. UDP-N-acetyl-D-glucosamine:undecaprenyl-phosphate N-acetyl-D-glucosamine phosphotransferase, EC 2.7.8.33
   UDP-N-acetylglucosamine + Undecaprenylphosphate <=> UMP + Undecaprenyl diphospho N-acetyl-glucosamine  (cytosol)
   Genes: KDHFCO_10255
Subsystem: Escherichia coli serotype O:111/Salmonella enterica serotype O:35 O antigen biosynthesis

1. UDP-N-acetyl-D-glucosamine:undecaprenyl-phosphate N-acetyl-D-glucosamine phosphotransferase, EC 2.7.8.33
   UDP-N-acetylglucosamine + Undecaprenylphosphate <=> UMP + Undecaprenyl diphospho N-acetyl-glucosamine  (cytosol)
   Genes: KDHFCO_10255
Subsystem: Escherichia coli serotype O:128 O antigen biosynthesis

1. UDP-N-acetyl-D-glucosamine:undecaprenyl-phosphate N-acetyl-D-glucosamine phosphotransferase, EC 2.7.8.33
   UDP-N-acetylglucosamine + Undecaprenylphosphate <=> UMP + Undecaprenyl diphospho N-acetyl-glucosamine  (cytosol)
   Genes: KDHFCO_10255
Subsystem: Escherichia coli serotype O:157/Salmonella enterica serotype O:30 O antigen biosynthesis

1. UDP-N-acetyl-D-glucosamine:undecaprenyl-phosphate N-acetyl-D-glucosamine phosphotransferase, EC 2.7.8.33
   UDP-N-acetylglucosamine + Undecaprenylphosphate <=> UMP + Undecaprenyl diphospho N-acetyl-glucosamine  (cytosol)
   Genes: KDHFCO_10255
Subsystem: Escherichia coli serotype O:152 O antigen biosynthesis

1. UDP-N-acetyl-D-glucosamine:undecaprenyl-phosphate N-acetyl-D-glucosamine phosphotransferase, EC 2.7.8.33
   UDP-N-acetylglucosamine + Undecaprenylphosphate <=> UMP + Undecaprenyl diphospho N-acetyl-glucosamine  (cytosol)
   Genes: KDHFCO_10255
Subsystem: Shigella boydii serotype 6 O antigen biosynthesis

1. UDP-N-acetyl-D-glucosamine:undecaprenyl-phosphate N-acetyl-D-glucosamine phosphotransferase, EC 2.7.8.33
   UDP-N-acetylglucosamine + Undecaprenylphosphate <=> UMP + Undecaprenyl diphospho N-acetyl-glucosamine  (cytosol)
   Genes: KDHFCO_10255
Subsystem: Escherichia coli serotype O:169 O antigen biosynthesis

1. UDP-N-acetyl-D-glucosamine:undecaprenyl-phosphate N-acetyl-D-glucosamine phosphotransferase, EC 2.7.8.33
   UDP-N-acetylglucosamine + Undecaprenylphosphate <=> UMP + Undecaprenyl diphospho N-acetyl-glucosamine  (cytosol)
   Genes: KDHFCO_10255
Subsystem: Escherichia coli serotype O:183/Shigella boydii serotype O:10 O antigen biosynthesis

1. UDP-N-acetyl-D-glucosamine:undecaprenyl-phosphate N-acetyl-D-glucosamine phosphotransferase, EC 2.7.8.33
   UDP-N-acetylglucosamine + Undecaprenylphosphate <=> UMP + Undecaprenyl diphospho N-acetyl-glucosamine  (cytosol)
   Genes: KDHFCO_10255
Subsystem: Escherichia coli serotype O:21/Salmonella enterica serotype O:38 O antigen biosynthesis

1. UDP-N-acetyl-D-glucosamine:undecaprenyl-phosphate N-acetyl-D-glucosamine phosphotransferase, EC 2.7.8.33
   UDP-N-acetylglucosamine + Undecaprenylphosphate <=> UMP + Undecaprenyl diphospho N-acetyl-glucosamine  (cytosol)
   Genes: KDHFCO_10255
Subsystem: Salmonella enterica serotype O:39 O antigen biosynthesis

1. UDP-N-acetyl-D-glucosamine:undecaprenyl-phosphate N-acetyl-D-glucosamine phosphotransferase, EC 2.7.8.33
   UDP-N-acetylglucosamine + Undecaprenylphosphate <=> UMP + Undecaprenyl diphospho N-acetyl-glucosamine  (cytosol)
   Genes: KDHFCO_10255
Subsystem: Escherichia coli serotype O:71/Salmonella enterica serotype O:28ac O antigen biosynthesis

1. UDP-N-acetyl-D-glucosamine:undecaprenyl-phosphate N-acetyl-D-glucosamine phosphotransferase, EC 2.7.8.33
   UDP-N-acetylglucosamine + Undecaprenylphosphate <=> UMP + Undecaprenyl diphospho N-acetyl-glucosamine  (cytosol)
   Genes: KDHFCO_10255
Subsystem: Escherichia coli serotype O:51/Salmonella enterica serotype O:57 O antigen biosynthesis

1. UDP-N-acetyl-D-glucosamine:undecaprenyl-phosphate N-acetyl-D-glucosamine phosphotransferase, EC 2.7.8.33
   UDP-N-acetylglucosamine + Undecaprenylphosphate <=> UMP + Undecaprenyl diphospho N-acetyl-glucosamine  (cytosol)
   Genes: KDHFCO_10255
Subsystem: Escherichia coli serotype O:177 O antigen biosynthesis

1. UDP-N-acetyl-D-glucosamine:undecaprenyl-phosphate N-acetyl-D-glucosamine phosphotransferase, EC 2.7.8.33
   UDP-N-acetylglucosamine + Undecaprenylphosphate <=> UMP + Undecaprenyl diphospho N-acetyl-glucosamine  (cytosol)
   Genes: KDHFCO_10255
Subsystem: Escherichia coli serotype O:9 O antigen biosynthesis

1. UDP-N-acetyl-D-glucosamine:undecaprenyl-phosphate N-acetyl-D-glucosamine phosphotransferase, EC 2.7.8.33
   UDP-N-acetylglucosamine + Undecaprenylphosphate <=> UMP + Undecaprenyl diphospho N-acetyl-glucosamine  (cytosol)
   Genes: KDHFCO_10255
Subsystem: Escherichia coli serotype O:2 O antigen biosynthesis

1. UDP-N-acetyl-D-glucosamine:undecaprenyl-phosphate N-acetyl-D-glucosamine phosphotransferase, EC 2.7.8.33
   UDP-N-acetylglucosamine + Undecaprenylphosphate <=> UMP + Undecaprenyl diphospho N-acetyl-glucosamine  (cytosol)
   Genes: KDHFCO_10255
Subsystem: Escherichia coli serotype O:50 O antigen biosynthesis

1. UDP-N-acetyl-D-glucosamine:undecaprenyl-phosphate N-acetyl-D-glucosamine phosphotransferase, EC 2.7.8.33
   UDP-N-acetylglucosamine + Undecaprenylphosphate <=> UMP + Undecaprenyl diphospho N-acetyl-glucosamine  (cytosol)
   Genes: KDHFCO_10255
Subsystem: Escherichia coli serotype O:149/Shigella boydii serotype O1 O antigen biosynthesis

1. UDP-N-acetyl-D-glucosamine:undecaprenyl-phosphate N-acetyl-D-glucosamine phosphotransferase, EC 2.7.8.33
   UDP-N-acetylglucosamine + Undecaprenylphosphate <=> UMP + Undecaprenyl diphospho N-acetyl-glucosamine  (cytosol)
   Genes: KDHFCO_10255
Subsystem: Escherichia coli serotype O:52 O antigen biosynthesis

1. UDP-N-acetyl-D-glucosamine:undecaprenyl-phosphate N-acetyl-D-glucosamine phosphotransferase, EC 2.7.8.33
   UDP-N-acetylglucosamine + Undecaprenylphosphate <=> UMP + Undecaprenyl diphospho N-acetyl-glucosamine  (cytosol)
   Genes: KDHFCO_10255
Subsystem: Escherichia coli serotype O:49 O antigen biosynthesis

1. cytochrome oxidase bd (ubiquinol-8: 2 protons) (periplasm), EC 7.1.1.7, 1.10.3.14
   2 H+ [cytosol] + 0.5 O2 [cytosol] + Ubiquinol-8 [cytosol] => H2O [cytosol] + 2 H+ [extracellular space] + Ubiquinone-8 [cytosol]
   Genes: KDHFCO_09640 and KDHFCO_09645
2. ubiquinol oxidase, EC 7.1.1.7, 1.10.3.14
   4 H+ [cytosol] + O2 [cytosol] + 2 Ubiquinol-8 [cytosol] => 2 H2O [cytosol] + 4 H+ [extracellular space] + 2 Ubiquinone-8 [cytosol]
   Genes: KDHFCO_09640 and KDHFCO_09645
Subsystem: succinate to cytochrome bd oxidase electron transfer

1. 1,4-alpha-glucan branching enzyme (glycogen -> bglycogen), EC 2.4.1.18
   branching glycogen => Glycogen  (cytosol)
   Genes: KDHFCO_00840
2. 1,4-alpha-glucan branching enzyme, EC 2.4.1.18
   Amylose <=> Glycogen  (cytosol)
   Genes: KDHFCO_00840
Subsystem: glycogen biosynthesis II (from UDP-D-Glucose)

1. ATP:(R)-glycerate 2-phosphotransferase, EC 2.7.1.31
   ATP + Glycerate => H+ + ADP + 2-Phospho-D-glycerate  (cytosol)
   Genes: KDHFCO_08775 or KDHFCO_08780
Subsystem: 2-O-alpha-mannosyl-D-glycerate degradation

1. pyruvic (cytochrome b1) dehydrogenase, EC 1.2.5.1, 1.2.2.2
   H2O + Pyruvate + Ubiquinone-8 => CO2 + Acetate + Ubiquinol-8  (cytosol)
   Genes: KDHFCO_06690 or KDHFCO_12040
Subsystem: pyruvate to cytochrome bo oxidase electron transfer

1. acetyl-CoA:acetoin O-acetyltransferase, EC 2.3.1.190
   NAD + CoA + ACTN => H+ + NADH + Acetyl-CoA + Acetaldehyde  (cytosol)
   Genes: KDHFCO_00395
Subsystem: acetoin degradation

1. (2E,6E)-farnesyl-diphosphate:isopentenyl-diphosphate farnesyltranstransferase (adding 7 isopentenyl units), EC 2.5.1.91
   7 Isopentenyldiphosphate + Farnesyldiphosphate => 7 PPi + 7 H+ + all trans Decaprenyl diphosphate  (cytosol)
   Genes: KDHFCO_05820
Subsystem: all-trans-decaprenyl diphosphate biosynthesis

1. malolactic enzyme, EC 4.1.1.101
   H+ + L-Malate => CO2 + L-Lactate  (cytosol)
   Genes: KDHFCO_08495
Subsystem: L-malate degradation I

1. 1-hydroxyphenazine synthase, EC 1.14.13.218
   H+ + NADH + O2 + phenazine-1-carboxylic acid <=> H2O + CO2 + NAD + 1-hydroxyphenazine  (cytosol)
   Genes: KDHFCO_01795 or KDHFCO_08510
Subsystem: 4-toluenecarboxylate degradation

1. glycyl-tRNA:undecaprenyl-diphospho-N-acetylmuramoyl-(N-acetylglucosamine)-L-alanyl-D-isoglutaminyl-L-lysyl-D-alanyl-D-alanine N6-glycyltransferase, EC 2.3.2.16
   H+ + Glycyl-tRNA(Gly) + Undecaprenyl-diphospho-N-acetylmuramoyl-(N-acetylglucosamine)-L-alanyl-D-isoglutaminyl-L-lysyl-D-alanyl-D-alanine <=> tRNA(Gly) + Und-PP-MurNAc-(GlcNAc)-L-Ala-D-isoglutaminyl-L-Lys-(Gly)-D-Ala-D-Ala  (cytosol)
   Genes: KDHFCO_12210
Subsystem: peptidoglycan cross-bridge biosynthesis I (S. aureus)

1. glycyl-tRNA:undecaprenyl-diphospho-N-acetylmuramoyl-(N-acetylglucosamine)-L-alanyl-D-isoglutaminyl-L-lysyl-D-alanyl-D-alanine N6-glycyltransferase, EC 2.3.2.16
   H+ + Glycyl-tRNA(Gly) + Undecaprenyl-diphospho-N-acetylmuramoyl-(N-acetylglucosamine)-L-alanyl-D-isoglutaminyl-L-lysyl-D-alanyl-D-alanine <=> tRNA(Gly) + Und-PP-MurNAc-(GlcNAc)-L-Ala-D-isoglutaminyl-L-Lys-(Gly)-D-Ala-D-Ala  (cytosol)
   Genes: KDHFCO_12210
Subsystem: peptidoglycan cross-bridge biosynthesis III (Enterococcus faecalis)

1. L-methionine:2-oxo-acid aminotransferase, EC 2.6.1.88
   L-Methionine + 2-Oxo acid <=> H+ + 4-methylthio 2-oxobutyrate + L-Amino acid  (cytosol)
   Genes: KDHFCO_00365
Subsystem: L-homomethionine biosynthesis

1. L-methionine:2-oxo-acid aminotransferase, EC 2.6.1.88
   L-Methionine + 2-Oxo acid <=> H+ + 4-methylthio 2-oxobutyrate + L-Amino acid  (cytosol)
   Genes: KDHFCO_00365
Subsystem: dimethylsulfoniopropanoate biosynthesis III (algae and phytoplankton)

1. D-4-Hydroxy-2-oxoglutarate glyoxylate-lyase, EC 4.1.2.55, 4.1.2.14
   (2R)-2-hydroxy-4-oxopentanedioate <=> Pyruvate + Glyoxalate  (cytosol)
   Genes: KDHFCO_03370
Subsystem: trans-4-hydroxy-L-proline degradation I

1. D-Mannitol-1-phosphate:NAD+ 5-oxidoreductase, EC 1.1.1.17
   NAD + D-mannitol-1-phosphate <=> H+ + NADH + 6-O-phosphonato-beta-D-fructofuranose  (cytosol)
   Genes: KDHFCO_00155
Subsystem: L-sorbose degradation

1. D-Mannitol-1-phosphate:NAD+ 5-oxidoreductase, EC 1.1.1.17
   NAD + D-mannitol-1-phosphate <=> H+ + NADH + 6-O-phosphonato-beta-D-fructofuranose  (cytosol)
   Genes: KDHFCO_00155
Subsystem: D-sorbitol degradation II

1. methylmalonyl-CoA carboxy-lyase, EC 4.1.1.9
   H+ + L-methylmalonyl-CoA => CO2 + Propionyl-CoA  (cytosol)
   Genes: KDHFCO_09245
Subsystem: conversion of succinate to propanoate

1. succinate-semialdehyde:NADP+ oxidoreductase (CoA-acylating), EC 1.2.1.76
   H+ + NADPH + Succinyl-CoA <=> NADP + CoA + 4-Oxobutanoate  (cytosol)
   Genes: KDHFCO_12640
Subsystem: crotonyl-CoA/ethylmalonyl-CoA/hydroxybutyryl-CoA cycle (engineered)

1. succinate-semialdehyde:NADP+ oxidoreductase (CoA-acylating), EC 1.2.1.76
   H+ + NADPH + Succinyl-CoA <=> NADP + CoA + 4-Oxobutanoate  (cytosol)
   Genes: KDHFCO_12640
Subsystem: succinate fermentation to butanoate

1. RXN-9787, EC 2.8.1.7
   L-Cysteine + a [ThiI sulfur-carrier protein]-L-cysteine => L-Alanine + a ThiI persulfide  (cytosol)
   Genes: KDHFCO_02625 or KDHFCO_10230 or KDHFCO_10595
2. RXN-9788, EC 2.8.1.7
   2 Reducedferredoxin + a ThiI persulfide + Adenylated-ThiS-Proteins => AMP + 2 Oxidizedferredoxin + a [ThiI sulfur-carrier protein]-L-cysteine + C-terminal Gly-NH-CH(2)-C(O)SH residue  (cytosol)
   Genes: KDHFCO_02625 or KDHFCO_10230 or KDHFCO_10595
Subsystem: L-alanine biosynthesis III

1. RXN-9787, EC 2.8.1.7
   L-Cysteine + a [ThiI sulfur-carrier protein]-L-cysteine => L-Alanine + a ThiI persulfide  (cytosol)
   Genes: KDHFCO_02625 or KDHFCO_10230 or KDHFCO_10595
2. RXN-9788, EC 2.8.1.7
   2 Reducedferredoxin + a ThiI persulfide + Adenylated-ThiS-Proteins => AMP + 2 Oxidizedferredoxin + a [ThiI sulfur-carrier protein]-L-cysteine + C-terminal Gly-NH-CH(2)-C(O)SH residue  (cytosol)
   Genes: KDHFCO_02625 or KDHFCO_10230 or KDHFCO_10595
Subsystem: molybdopterin biosynthesis

1. RXN-9787, EC 2.8.1.7
   L-Cysteine + a [ThiI sulfur-carrier protein]-L-cysteine => L-Alanine + a ThiI persulfide  (cytosol)
   Genes: KDHFCO_02625 or KDHFCO_10230 or KDHFCO_10595
2. RXN-9788, EC 2.8.1.7
   2 Reducedferredoxin + a ThiI persulfide + Adenylated-ThiS-Proteins => AMP + 2 Oxidizedferredoxin + a [ThiI sulfur-carrier protein]-L-cysteine + C-terminal Gly-NH-CH(2)-C(O)SH residue  (cytosol)
   Genes: KDHFCO_02625 or KDHFCO_10230 or KDHFCO_10595
Subsystem: [2Fe-2S] iron-sulfur cluster biosynthesis

1. RXN-9787, EC 2.8.1.7
   L-Cysteine + a [ThiI sulfur-carrier protein]-L-cysteine => L-Alanine + a ThiI persulfide  (cytosol)
   Genes: KDHFCO_02625 or KDHFCO_10230 or KDHFCO_10595
2. RXN-9788, EC 2.8.1.7
   2 Reducedferredoxin + a ThiI persulfide + Adenylated-ThiS-Proteins => AMP + 2 Oxidizedferredoxin + a [ThiI sulfur-carrier protein]-L-cysteine + C-terminal Gly-NH-CH(2)-C(O)SH residue  (cytosol)
   Genes: KDHFCO_02625 or KDHFCO_10230 or KDHFCO_10595
Subsystem: tRNA-uridine 2-thiolation and selenation (bacteria)

1. RXN-9787, EC 2.8.1.7
   L-Cysteine + a [ThiI sulfur-carrier protein]-L-cysteine => L-Alanine + a ThiI persulfide  (cytosol)
   Genes: KDHFCO_02625 or KDHFCO_10230 or KDHFCO_10595
2. RXN-9788, EC 2.8.1.7
   2 Reducedferredoxin + a ThiI persulfide + Adenylated-ThiS-Proteins => AMP + 2 Oxidizedferredoxin + a [ThiI sulfur-carrier protein]-L-cysteine + C-terminal Gly-NH-CH(2)-C(O)SH residue  (cytosol)
   Genes: KDHFCO_02625 or KDHFCO_10230 or KDHFCO_10595
Subsystem: bis(guanylyl molybdopterin) cofactor sulfurylation

1. RXN-9787, EC 2.8.1.7
   L-Cysteine + a [ThiI sulfur-carrier protein]-L-cysteine => L-Alanine + a ThiI persulfide  (cytosol)
   Genes: KDHFCO_02625 or KDHFCO_10230 or KDHFCO_10595
2. RXN-9788, EC 2.8.1.7
   2 Reducedferredoxin + a ThiI persulfide + Adenylated-ThiS-Proteins => AMP + 2 Oxidizedferredoxin + a [ThiI sulfur-carrier protein]-L-cysteine + C-terminal Gly-NH-CH(2)-C(O)SH residue  (cytosol)
   Genes: KDHFCO_02625 or KDHFCO_10230 or KDHFCO_10595
Subsystem: cytidylyl molybdenum cofactor sulfurylation

1. TRANS-RXNAVI-26732.ce.brachyexp.NYSTOSE_NYSTOSE
   H2O [cytosol] + ATP [cytosol] + (2,1-beta-D-fructan) [extracellular space] => Phosphate [cytosol] + H+ [cytosol] + ADP [cytosol] + (2,1-beta-D-fructan) [cytosol]
   Genes: KDHFCO_01930 or KDHFCO_03710 or KDHFCO_10485
Subsystem: INULIN-DEGRADATION

1. sulfofructosephosphate aldolase, EC 4.1.2.57
   6-deoxy-1-O-phosphonato-6-sulfonato-D-fructofuranose => Glycerone-phosphate + 2-Hydroxy-3-oxopropane-1-sulfonate  (cytosol)
   Genes: KDHFCO_11230
Subsystem: sulfoquinovose degradation I

1. sulfofructosephosphate aldolase, EC 4.1.2.57
   6-deoxy-1-O-phosphonato-6-sulfonato-D-fructofuranose => Glycerone-phosphate + 2-Hydroxy-3-oxopropane-1-sulfonate  (cytosol)
   Genes: KDHFCO_11230
Subsystem: sulfoquinovose degradation VI

1. Extracellular xylooligosaccharide degradation, EC 3.2.1.37
   9 H2O + Xylan-b-1-4-e0 => 10 Xylose  (extracellular space)
   Genes: KDHFCO_06905
Subsystem: (1,4)-beta-D-xylan degradation